Metabolic pathways - Kyrpidia tusciae (part 4 of 7)
KEGG pathway bts01100
Organism: Kyrpidia tusciae (Prokaryotes > Bacteria > Bacilli > Kyrpidia)
Derived from the reference map by orthology, which does not show that the pathway is active here.

Cobalamin biosynthesis, aerobic, uroporphyrinogen III => precorrin 2 => cobyrinate a,c-diamide (module M00925, partly present)
Step 3: Precorrin 3A <=> Precorrin 3B. Reaction R05217. No gene is listed for this step.
Step 4: Precorrin 3B <=> Precorrin 4. Reaction R05180. No gene is listed for this step.
Step 5: Precorrin 4 <=> Precorrin 5. S-Adenosyl-L-methionine + Precorrin 4 <=> S-Adenosyl-L-homocysteine + Precorrin 5 (R05181, EC 2.1.1.133). Catalysed by precorrin-4/cobalt-precorrin-4 C11-methyltransferase: Btus_0409.
Step 6: Precorrin 5 <=> Precorrin 6X. Reaction R05219. No gene is listed for this step.
Step 7: Precorrin 6X <=> Precorrin 6Y. Precorrin 6Y + NADP+ <=> Precorrin 6X + NADPH + H+ (R05150, EC 1.3.1.54). Catalysed by precorrin-6A/cobalt-precorrin-6A reductase: Btus_0404.
Step 8: Precorrin 6Y <=> Precorrin 8X. 2 S-Adenosyl-L-methionine + Precorrin 6Y <=> 2 S-Adenosyl-L-homocysteine + Precorrin 8X + CO2 (R05149, EC 2.1.1.132). Catalysed by precorrin-6B C5,15-methyltransferase / cobalt-precorrin-6B C5,C15-methyltransferase: Btus_0407.
Step 9: Precorrin 8X <=> Hydrogenobyrinate (R05177, EC 5.4.99.61). Catalysed by precorrin-8X/cobalt-precorrin-8 methylmutase: Btus_0405.
Step 10: Hydrogenobyrinate <=> Hydrogenobyrinate a,c diamide. Hydrogenobyrinate + 2 L-Glutamine + 2 ATP + 2 H2O <=> Hydrogenobyrinate a,c diamide + 2 Orthophosphate + 2 L-Glutamate + 2 ADP (R05224, EC 6.3.5.9). Catalysed by cobyrinic acid a,c-diamide synthase: Btus_0411.
Step 11: Hydrogenobyrinate a,c diamide <=> Cob(II)yrinate a,c diamide. Reaction R05227. No gene is listed for this step.

Shikimate pathway, phosphoenolpyruvate + erythrose-4P => chorismate (module M00022, partly present)
Step 1: Phosphoenolpyruvate + D-Erythrose 4-phosphate <=> 2-Dehydro-3-deoxy-D-arabino-heptonate 7-phosphate. Phosphoenolpyruvate + D-Erythrose 4-phosphate + H2O <=> 2-Dehydro-3-deoxy-D-arabino-heptonate 7-phosphate + Orthophosphate (R01826, EC 2.5.1.54). Catalysed by 3-deoxy-7-phosphoheptulonate synthase / chorismate mutase: Btus_0594.
Step 2: 2-Dehydro-3-deoxy-D-arabino-heptonate 7-phosphate <=> 3-Dehydroquinate. 2-Dehydro-3-deoxy-D-arabino-heptonate 7-phosphate <=> 3-Dehydroquinate + Orthophosphate (R03083, EC 4.2.3.4). Catalysed by 3-dehydroquinate synthase: Btus_1722.
Step 3: 3-Dehydroquinate <=> 3-Dehydroshikimate. 3-Dehydroquinate <=> 3-Dehydroshikimate + H2O (R03084, EC 4.2.1.10). Catalysed by 3-dehydroquinate dehydratase II: Btus_0714.
Step 4: 3-Dehydroshikimate <=> Shikimate. Reaction R02413. No gene is listed for this step.
Step 5: Shikimate <=> Shikimate 3-phosphate. ATP + Shikimate <=> ADP + Shikimate 3-phosphate (R02412, EC 2.7.1.71). Catalysed by shikimate kinase: Btus_0701.
Step 6: Shikimate 3-phosphate <=> 5-O-(1-Carboxyvinyl)-3-phosphoshikimate. Phosphoenolpyruvate + Shikimate 3-phosphate <=> Orthophosphate + 5-O-(1-Carboxyvinyl)-3-phosphoshikimate (R03460, EC 2.5.1.19). Catalysed by 3-phosphoshikimate 1-carboxyvinyltransferase: Btus_1715.
Step 7: 5-O-(1-Carboxyvinyl)-3-phosphoshikimate <=> Chorismate. 5-O-(1-Carboxyvinyl)-3-phosphoshikimate <=> Chorismate + Orthophosphate (R01714, EC 4.2.3.5). Catalysed by chorismate synthase: Btus_1723.

Cobalamin biosynthesis, cobyrinate a,c-diamide => cobalamin (module M00122, partly present)
Step 1: Cob(II)yrinate a,c diamide <=> Adenosyl cobyrinate a,c diamide. 2 ATP + 2 Cob(II)yrinate a,c diamide + [Reduced NADPH---hemoprotein reductase] <=> 2 Triphosphate + 2 Adenosyl cobyrinate a,c diamide + [Oxidized NADPH---hemoprotein reductase] (R12184, EC 2.5.1.17). Catalysed by cob(I)alamin adenosyltransferase: Btus_0506, Btus_2610.
Step 2: Adenosyl cobyrinate a,c diamide <=> Adenosyl cobyrinate hexaamide. Adenosyl cobyrinate a,c diamide + 4 L-Glutamine + 4 ATP + 4 H2O <=> Adenosyl cobyrinate hexaamide + 4 L-Glutamate + 4 Orthophosphate + 4 ADP (R05225, EC 6.3.5.10). Catalysed by adenosylcobyric acid synthase: Btus_0415.
Step 3: Adenosyl cobyrinate hexaamide <=> Adenosyl cobinamide. ATP + Adenosyl cobyrinate hexaamide + (R)-1-Aminopropan-2-ol <=> ADP + Orthophosphate + Adenosyl cobinamide (R07302, EC 6.3.1.10). Catalysed by adenosylcobinamide-phosphate synthase: Btus_0417.
Step 4: Adenosyl cobinamide <=> Adenosyl cobinamide phosphate. Reaction R05221 or R06558. No gene is listed for this step.
- Alternative to steps 3-4: Adenosyl cobyrinate hexaamide <=> Adenosyl cobinamide phosphate. Adenosyl cobyrinate hexaamide + D-1-Aminopropan-2-ol O-phosphate + ATP <=> Adenosyl cobinamide phosphate + ADP + Orthophosphate (R06529, EC 6.3.1.10). Catalysed by adenosylcobinamide-phosphate synthase: Btus_0417.
Step 5: Adenosyl cobinamide phosphate <=> Adenosine-GDP-cobinamide. Reaction R05222. No gene is listed for this step.
Step 6: New starting compound: Dimethylbenzimidazole <=> N1-(5-Phospho-alpha-D-ribosyl)-5,6-dimethylbenzimidazole. Nicotinate D-ribonucleotide + Dimethylbenzimidazole <=> Nicotinate + N1-(5-Phospho-alpha-D-ribosyl)-5,6-dimethylbenzimidazole + H+ (R04148, EC 2.4.2.21). Catalysed by nicotinate-nucleotide--dimethylbenzimidazole phosphoribosyltransferase: Btus_0414.
Step 7: N1-(5-Phospho-alpha-D-ribosyl)-5,6-dimethylbenzimidazole <=> alpha-Ribazole. Reaction R04594. No gene is listed for this step.
Step 8: Adenosine-GDP-cobinamide + alpha-Ribazole <=> Cobamide coenzyme. Cobamide coenzyme + GMP <=> Adenosine-GDP-cobinamide + alpha-Ribazole (R05223, EC 2.7.8.26). Catalysed by adenosylcobinamide-GDP ribazoletransferase: Btus_0418.

Methylcitrate cycle (module M00982, partly present)
Step 1: Oxaloacetate + Propanoyl-CoA <=> 2-Methylcitrate. 2-Methylcitrate + CoA <=> Propanoyl-CoA + Oxaloacetate + H2O (R00931, EC 2.3.3.5). Catalysed by 2-methylcitrate synthase: Btus_2368.
Step 2: 2-Methylcitrate <=> 2-Methyl-trans-aconitate. Reaction R11263. No gene is listed for this step.
Step 3: 2-Methyl-trans-aconitate <=> (Z)-But-2-ene-1,2,3-tricarboxylate. Reaction R11264. No gene is listed for this step.
Step 4: (Z)-But-2-ene-1,2,3-tricarboxylate <=> (2S,3R)-3-Hydroxybutane-1,2,3-tricarboxylate. (2S,3R)-3-Hydroxybutane-1,2,3-tricarboxylate <=> (Z)-But-2-ene-1,2,3-tricarboxylate + H2O (R04425, EC 4.2.1.99). Catalysed by aconitate hydratase A / 2-methylisocitrate dehydratase: Btus_2539.
Step 5: (2S,3R)-3-Hydroxybutane-1,2,3-tricarboxylate <=> Succinate. (2S,3R)-3-Hydroxybutane-1,2,3-tricarboxylate <=> Pyruvate + Succinate (R00409, EC 4.1.3.30). Catalysed by isocitrate/methylisocitrate lyase: Btus_1003.
Step 6: Succinate <=> Fumarate. Reaction R02164 (Btus_0636, Btus_0637, Btus_0635), as in step 8 of module M00009.
Step 7: Fumarate <=> (S)-Malate. Reaction R01082 (Btus_2615, Btus_0510), as in step 9 of module M00009.
Step 8: (S)-Malate <=> Oxaloacetate. Reaction R00342 (Btus_2428), as in step 10 of module M00009.

De novo pyrimidine biosynthesis, glutamine (+ PRPP) => UMP (module M00051, partly present)
Step 1: L-Glutamine <=> Carbamoyl phosphate. 2 ATP + L-Glutamine + HCO3- + H2O <=> 2 ADP + Orthophosphate + L-Glutamate + Carbamoyl phosphate (R00575, EC 6.3.5.5). Catalysed by carbamoyl-phosphate synthase large subunit: Btus_1338, Btus_2201; carbamoyl-phosphate synthase small subunit: Btus_1337, Btus_2202.
Step 2: Carbamoyl phosphate <=> N-Carbamoyl-L-aspartate. Carbamoyl phosphate + L-Aspartate <=> Orthophosphate + N-Carbamoyl-L-aspartate (R01397, EC 2.1.3.2). Catalysed by aspartate carbamoyltransferase catalytic subunit: Btus_1336.
Step 3: N-Carbamoyl-L-aspartate <=> (S)-Dihydroorotate. Reaction R01993. No gene is listed for this step.
Step 4: (S)-Dihydroorotate <=> Orotate. (S)-Dihydroorotate + NAD+ <=> Orotate + H+ + NADH (R01869, EC 1.3.1.14). Catalysed by dihydroorotate dehydrogenase electron transfer subunit: Btus_1339, Btus_1343; dihydroorotate dehydrogenase (NAD+) catalytic subunit: Btus_1340, Btus_1344.
Step 5: Orotate + 5-Phospho-alpha-D-ribose 1-diphosphate <=> Orotidine 5'-phosphate. Orotidine 5'-phosphate + Diphosphate <=> Orotate + 5-Phospho-alpha-D-ribose 1-diphosphate (R01870, EC 2.4.2.10). Catalysed by orotate phosphoribosyltransferase: Btus_2373.
Step 6: Orotidine 5'-phosphate <=> UMP. Orotidine 5'-phosphate <=> UMP + CO2 (R00965, EC 4.1.1.23). Catalysed by orotidine-5'-phosphate decarboxylase: Btus_1341.

Purine degradation, xanthine => urea (module M00546, partly present)
Step 1: Xanthine <=> Urate. Xanthine + NAD+ + H2O <=> Urate + NADH + H+ (R02103, EC 1.17.1.4). Catalysed by xanthine dehydrogenase molybdenum-binding subunit: Btus_2011; xanthine dehydrogenase iron-sulfur-binding subunit: Btus_2010; xanthine dehydrogenase small subunit: Btus_2012.
Step 2: Urate <=> 5-Hydroxyisourate. Urate + Oxygen + H2O <=> 5-Hydroxyisourate + Hydrogen peroxide (R02106, EC 1.7.3.3). Catalysed by urate oxidase / 2-oxo-4-hydroxy-4-carboxy-5-ureidoimidazoline decarboxylase: Btus_2019.
Step 3: 5-Hydroxyisourate <=> 5-Hydroxy-2-oxo-4-ureido-2,5-dihydro-1H-imidazole-5-carboxylate. 5-Hydroxyisourate + H2O <=> 5-Hydroxy-2-oxo-4-ureido-2,5-dihydro-1H-imidazole-5-carboxylate (R06601, EC 3.5.2.17). Catalysed by 5-hydroxyisourate hydrolase: Btus_2018.
Step 4: 5-Hydroxy-2-oxo-4-ureido-2,5-dihydro-1H-imidazole-5-carboxylate <=> (S)-Allantoin. 5-Hydroxy-2-oxo-4-ureido-2,5-dihydro-1H-imidazole-5-carboxylate <=> (S)-Allantoin + CO2 (R06604, EC 4.1.1.97). Catalysed by 2-oxo-4-hydroxy-4-carboxy-5-ureidoimidazoline decarboxylase: Btus_2020; urate oxidase / 2-oxo-4-hydroxy-4-carboxy-5-ureidoimidazoline decarboxylase: Btus_2019.
Step 5: (S)-Allantoin <=> Allantoate. (S)-Allantoin + H2O <=> Allantoate (R02425, EC 3.5.2.5). Catalysed by allantoinase: Btus_1347, Btus_2024.
Step 6: Allantoate <=> Urea. Reaction R02422. No gene is listed for this step.

Pyrimidine deoxyribonucleotide biosynthesis, UDP => dTTP (module M00938, partly present)
Step 1: UDP <=> dUDP. Reaction R02018 (Btus_0448, Btus_1062), as in step 7 of module M00053.
Step 2: dUDP <=> dUTP. Reaction R02331 (Btus_1753), as in step 8 of module M00053.
Step 3: dUTP <=> dUMP. dUTP + H2O <=> dUMP + Diphosphate (R02100, EC 3.6.1.23). Catalysed by dUTP diphosphatase: Btus_1561.
Step 4: dUMP <=> dTMP. Reaction R02101 or R06613. No gene is listed for this step.
Step 5: dTMP <=> dTDP. ATP + dTMP <=> ADP + dTDP (R02094, EC 2.7.4.9). Catalysed by dTMP kinase: Btus_0043.
Step 6: dTDP <=> dTTP. ATP + dTDP <=> ADP + dTTP (R02093, EC 2.7.4.6). Catalysed by nucleoside-diphosphate kinase: Btus_1753.

Molybdenum cofactor biosynthesis, GTP => molybdenum cofactor (module M00880, partly present)
Step 1: GTP <=> (8S)-3',8-Cyclo-7,8-dihydroguanosine 5'-triphosphate. GTP + S-Adenosyl-L-methionine + Reduced acceptor <=> (8S)-3',8-Cyclo-7,8-dihydroguanosine 5'-triphosphate + 5'-Deoxyadenosine + L-Methionine + Acceptor (R09394, EC 4.1.99.22). Catalysed by GTP 3',8-cyclase: Btus_2625.
Step 2: (8S)-3',8-Cyclo-7,8-dihydroguanosine 5'-triphosphate <=> Precursor Z. (8S)-3',8-Cyclo-7,8-dihydroguanosine 5'-triphosphate + H2O <=> Precursor Z + Diphosphate (R11372, EC 4.6.1.17). Catalysed by cyclic pyranopterin monophosphate synthase: Btus_1304.
Step 3: Precursor Z <=> Molybdopterin. Reaction R09395. No gene is listed for this step.
Step 4: Molybdopterin <=> Adenylated molybdopterin. ATP + Molybdopterin <=> Diphosphate + Adenylated molybdopterin (R09726, EC 2.7.7.75). Catalysed by molybdopterin adenylyltransferase: Btus_1305.
Step 5: Adenylated molybdopterin <=> Molybdoenzyme molybdenum cofactor. Adenylated molybdopterin + Molybdate <=> Molybdoenzyme molybdenum cofactor + AMP + H2O (R09735, EC 2.10.1.1). Catalysed by molybdopterin molybdotransferase: Btus_1102.

Phenylalanine biosynthesis, chorismate => phenylpyruvate => phenylalanine (module M00024, partly present)
Step 1: Chorismate <=> Prephenate (R01715, EC 5.4.99.5). Catalysed by chorismate mutase: Btus_0703; 3-deoxy-7-phosphoheptulonate synthase / chorismate mutase: Btus_0594.
Step 2: Prephenate <=> Phenylpyruvate. Prephenate <=> Phenylpyruvate + H2O + CO2 (R01373, EC 4.2.1.51). Catalysed by prephenate dehydratase: Btus_0943.
Step 3: Phenylpyruvate <=> L-Phenylalanine. L-Phenylalanine + 2-Oxoglutarate <=> Phenylpyruvate + L-Glutamate (R00694, EC 2.6.1.1, 2.6.1.9). Catalysed by aspartate aminotransferase: Btus_3284; histidinol-phosphate aminotransferase: Btus_0593.

Tyrosine biosynthesis, chorismate => HPP => tyrosine (module M00025, partly present)
Step 1: Chorismate <=> Prephenate. Reaction R01715 (Btus_0703, Btus_0594), as in step 1 of module M00024.
Step 2: Prephenate <=> 3-(4-Hydroxyphenyl)pyruvate. Prephenate + NAD+ <=> 3-(4-Hydroxyphenyl)pyruvate + CO2 + NADH + H+ (R01728, EC 1.3.1.12). Catalysed by prephenate dehydrogenase: Btus_1716.
Step 3: 3-(4-Hydroxyphenyl)pyruvate <=> L-Tyrosine. L-Tyrosine + 2-Oxoglutarate <=> 3-(4-Hydroxyphenyl)pyruvate + L-Glutamate (R00734, EC 2.6.1.1, 2.6.1.9). Catalysed by aspartate aminotransferase: Btus_3284; histidinol-phosphate aminotransferase: Btus_0593.

GABA (gamma-Aminobutyrate) shunt (module M00027, partly present)
Step 1: L-Glutamate <=> 4-Aminobutanoate. Reaction R00261. No gene is listed for this step.
Step 2: 4-Aminobutanoate <=> Succinate semialdehyde. 4-Aminobutanoate + 2-Oxoglutarate <=> Succinate semialdehyde + L-Glutamate (R01648, EC 2.6.1.19). Catalysed by 4-aminobutyrate aminotransferase / (S)-3-amino-2-methylpropionate transaminase / 5-aminovalerate transaminase: Btus_0369.
Step 3: Succinate semialdehyde <=> Succinate. Succinate semialdehyde + NAD+ + H2O <=> Succinate + NADH + H+ (R00713, EC 1.2.1.16). Catalysed by succinate-semialdehyde dehydrogenase / glutarate-semialdehyde dehydrogenase: Btus_0370. Alternatively: Succinate semialdehyde + NADP+ + H2O <=> Succinate + NADPH + H+ (R00714, EC 1.2.1.16, 1.2.1.79). Catalysed by succinate-semialdehyde dehydrogenase / glutarate-semialdehyde dehydrogenase: Btus_0370.

Coenzyme M biosynthesis (module M00358, partly present)
Step 1: Phosphoenolpyruvate <=> (2R)-O-Phospho-3-sulfolactate. (2R)-O-Phospho-3-sulfolactate <=> Sulfite + Phosphoenolpyruvate (R07476, EC 4.4.1.19). Catalysed by phosphosulfolactate synthase: Btus_1783.
Step 2: (2R)-O-Phospho-3-sulfolactate <=> (2R)-3-Sulfolactate. (2R)-O-Phospho-3-sulfolactate + H2O <=> (2R)-3-Sulfolactate + Orthophosphate (R05789, EC 3.1.3.71). Catalysed by 2-phosphosulfolactate phosphatase: Btus_1176.
Step 3: (2R)-3-Sulfolactate <=> 3-Sulfopyruvate. (2R)-3-Sulfolactate + NAD+ <=> 3-Sulfopyruvate + NADH + H+ (R07136, EC 1.1.1.37). Catalysed by malate dehydrogenase: Btus_2428.
Step 4: 3-Sulfopyruvate <=> Sulfoacetaldehyde. Reaction R05774. No gene is listed for this step.
Step 5: Sulfoacetaldehyde <=> Coenzyme M. Reaction R09153. No gene is listed for this step.

C10-C20 isoprenoid biosynthesis, bacteria (module M00364, partly present)
Step 1: Dimethylallyl diphosphate + Isopentenyl diphosphate <=> Geranyl diphosphate. Dimethylallyl diphosphate + Isopentenyl diphosphate <=> Diphosphate + Geranyl diphosphate (R01658, EC 2.5.1.1). Catalysed by geranylgeranyl diphosphate synthase, type II: Btus_0739.
Step 2: Geranyl diphosphate + Isopentenyl diphosphate <=> trans,trans-Farnesyl diphosphate. Geranyl diphosphate + Isopentenyl diphosphate <=> Diphosphate + trans,trans-Farnesyl diphosphate (R02003, EC 2.5.1.10). Catalysed by geranylgeranyl diphosphate synthase, type II: Btus_0739.
Step 3: trans,trans-Farnesyl diphosphate + Isopentenyl diphosphate <=> Geranylgeranyl diphosphate. trans,trans-Farnesyl diphosphate + Isopentenyl diphosphate <=> Diphosphate + Geranylgeranyl diphosphate (R02061, EC 2.5.1.29). Catalysed by geranylgeranyl diphosphate synthase, type II: Btus_0739.

C1-unit interconversion, prokaryotes (module M00140, partly present)
Step 1: Tetrahydrofolate <=> 5,10-Methylenetetrahydrofolate. 5,10-Methylenetetrahydrofolate + Glycine + H2O <=> Tetrahydrofolate + L-Serine (R00945, EC 2.1.2.1). Catalysed by glycine hydroxymethyltransferase: Btus_3244.
Step 2: 5,10-Methylenetetrahydrofolate <=> 5,10-Methenyltetrahydrofolate. 5,10-Methylenetetrahydrofolate + NADP+ <=> 5,10-Methenyltetrahydrofolate + NADPH (R01220, EC 1.5.1.5). Catalysed by methylenetetrahydrofolate dehydrogenase (NADP+) / methenyltetrahydrofolate cyclohydrolase: Btus_0736.
Step 3: 5,10-Methenyltetrahydrofolate <=> 10-Formyltetrahydrofolate. 5,10-Methenyltetrahydrofolate + H2O <=> 10-Formyltetrahydrofolate + H+ (R01655, EC 3.5.4.9). Catalysed by methylenetetrahydrofolate dehydrogenase (NADP+) / methenyltetrahydrofolate cyclohydrolase: Btus_0736.
Step 4: 10-Formyltetrahydrofolate <=> Tetrahydrofolate. Reaction R00943. No gene is listed for this step.

Assimilatory sulfate reduction, sulfate => H2S (module M00176, partly present)
Step 1: Sulfate <=> Adenylyl sulfate. ATP + Sulfate <=> Diphosphate + Adenylyl sulfate (R00529, EC 2.7.7.4). Catalysed by sulfate adenylyltransferase: Btus_0195.
Step 2: Adenylyl sulfate <=> 3'-Phosphoadenylyl sulfate. Reaction R00509. No gene is listed for this step.
Step 3: 3'-Phosphoadenylyl sulfate <=> Sulfite. Thioredoxin + 3'-Phosphoadenylyl sulfate <=> Thioredoxin disulfide + Sulfite + Adenosine 3',5'-bisphosphate (R02021, EC 1.8.4.8). Catalysed by phosphoadenosine phosphosulfate reductase: Btus_0193.
Step 4: Sulfite <=> Hydrogen sulfide. Hydrogen sulfide + 6 Oxidized ferredoxin + 3 H2O <=> Sulfite + 6 Reduced ferredoxin + 6 H+ (R00859, EC 1.8.7.1). Catalysed by sulfite reductase (ferredoxin): Btus_1135.

Homoprotocatechuate degradation, homoprotocatechuate => 2-oxohept-3-enedioate (module M00533, partly present)
Step 1: 3,4-Dihydroxyphenylacetate <=> 2-Hydroxy-5-carboxymethylmuconate semialdehyde. Reaction R03303. No gene is listed for this step.
Step 2: 2-Hydroxy-5-carboxymethylmuconate semialdehyde <=> 5-Carboxymethyl-2-hydroxymuconate. 2-Hydroxy-5-carboxymethylmuconate semialdehyde + NAD+ + H2O <=> 5-Carboxymethyl-2-hydroxymuconate + NADH + H+ (R04418, EC 1.2.1.60). Catalysed by 5-carboxymethyl-2-hydroxymuconic-semialdehyde dehydrogenase: Btus_1576.
Step 3: 5-Carboxymethyl-2-hydroxymuconate <=> 5-Carboxy-2-oxohept-3-enedioate. Reaction R04379. No gene is listed for this step.
Step 4: 5-Carboxy-2-oxohept-3-enedioate <=> 2-Hydroxyhepta-2,4-dienedioate. 5-Carboxy-2-oxohept-3-enedioate <=> 2-Hydroxyhepta-2,4-dienedioate + CO2 (R04380, EC 4.1.1.68). Catalysed by 5-oxopent-3-ene-1,2,5-tricarboxylate decarboxylase / 2-hydroxyhepta-2,4-diene-1,7-dioate isomerase: Btus_1575.
Step 5: 2-Hydroxyhepta-2,4-dienedioate <=> 2-Oxohept-3-enedioate. 2-Oxohept-3-enedioate <=> 2-Hydroxyhepta-2,4-dienedioate (R04134, EC 5.3.3.-). Catalysed by 5-oxopent-3-ene-1,2,5-tricarboxylate decarboxylase / 2-hydroxyhepta-2,4-diene-1,7-dioate isomerase: Btus_1575.

Isoleucine biosynthesis, pyruvate => 2-oxobutanoate (module M00535, partly present)
Step 1: Pyruvate <=> (R)-2-Methylmalate. Reaction R07399. No gene is listed for this step.
Step 2: (R)-2-Methylmalate <=> 2-Methylmaleate. (R)-2-Methylmalate <=> 2-Methylmaleate + H2O (R03896, EC 4.2.1.35). Catalysed by 3-isopropylmalate/(R)-2-methylmalate dehydratase large subunit: Btus_2379; 3-isopropylmalate/(R)-2-methylmalate dehydratase small subunit: Btus_2380.
Step 3: 2-Methylmaleate <=> D-erythro-3-Methylmalate. 2-Methylmaleate + H2O <=> D-erythro-3-Methylmalate (R03898, EC 4.2.1.35). Catalysed by 3-isopropylmalate/(R)-2-methylmalate dehydratase large subunit: Btus_2379; 3-isopropylmalate/(R)-2-methylmalate dehydratase small subunit: Btus_2380.
Step 4: D-erythro-3-Methylmalate <=> 2-Oxobutanoate. 2-Oxobutanoate + CO2 + NADH + H+ <=> D-erythro-3-Methylmalate + NAD+ (R00994, EC 1.1.1.85). Catalysed by 3-isopropylmalate dehydrogenase: Btus_0949.

Menaquinone biosynthesis, modified futalosine pathway (module M00931, partly present)
Step 1: Chorismate <=> 3-[(1-Carboxyvinyl)oxy]benzoate. Chorismate <=> 3-[(1-Carboxyvinyl)oxy]benzoate + H2O (R10666, EC 4.2.1.151). Catalysed by chorismate dehydratase: Btus_1756.
Step 2: 3-[(1-Carboxyvinyl)oxy]benzoate <=> 6-Amino-6-deoxyfutalosine. S-Adenosyl-L-methionine + 3-[(1-Carboxyvinyl)oxy]benzoate + H2O <=> 6-Amino-6-deoxyfutalosine + L-Methionine + HCO3- (R10667, EC 2.5.1.120). Catalysed by aminodeoxyfutalosine synthase: Btus_0514, Btus_1478.
Step 3: 6-Amino-6-deoxyfutalosine <=> Dehypoxanthine futalosine. Reaction R10668. No gene is listed for this step.
Step 4: Dehypoxanthine futalosine <=> Cyclic dehypoxanthine futalosine. Dehypoxanthine futalosine + S-Adenosyl-L-methionine <=> Cyclic dehypoxanthine futalosine + 5'-Deoxyadenosine + L-Methionine (R08588, EC 1.21.98.1). Catalysed by cyclic dehypoxanthinyl futalosine synthase: Btus_1755.
Step 5: Cyclic dehypoxanthine futalosine <=> 1,4-Dihydroxy-6-naphthoate. Reaction R08589. No gene is listed for this step.

Thiamine salvage pathway, HMP/HET => TMP (module M00899, partly present)
Step 1: 5-(2-Hydroxyethyl)-4-methylthiazole <=> 4-Methyl-5-(2-phosphooxyethyl)thiazole. Reaction R04448. No gene is listed for this step.
Step 2: New starting compound: 4-Amino-5-hydroxymethyl-2-methylpyrimidine <=> 4-Amino-2-methyl-5-(phosphooxymethyl)pyrimidine. ATP + 4-Amino-5-hydroxymethyl-2-methylpyrimidine <=> ADP + 4-Amino-2-methyl-5-(phosphooxymethyl)pyrimidine (R03471, EC 2.7.1.49). Catalysed by hydroxymethylpyrimidine/phosphomethylpyrimidine kinase: Btus_2614.
Step 3: 4-Amino-2-methyl-5-(phosphooxymethyl)pyrimidine <=> 4-Amino-5-hydroxymethyl-2-methylpyrimidine diphosphate. Reaction R04509 (Btus_2614), as in step 7 of module M00895.
Step 4: 4-Amino-5-hydroxymethyl-2-methylpyrimidine diphosphate + 4-Methyl-5-(2-phosphooxyethyl)thiazole <=> Thiamin monophosphate. 4-Amino-5-hydroxymethyl-2-methylpyrimidine diphosphate + 4-Methyl-5-(2-phosphooxyethyl)thiazole <=> Diphosphate + Thiamin monophosphate (R03223, EC 2.5.1.3). Catalysed by thiamine-phosphate pyrophosphorylase: Btus_1808.

GDP-D-Rha4N biosynthesis, Fru-6P => GDP-D-Rha4N (module M01006, partly present)
Step 1: D-Fructose 6-phosphate <=> D-Mannose 6-phosphate. D-Mannose 6-phosphate <=> D-Fructose 6-phosphate (R00772, EC 5.3.1.8). Catalysed by mannose-6-phosphate isomerase: Btus_0688.
Step 2: D-Mannose 6-phosphate <=> D-Mannose 1-phosphate. Reaction R01818. No gene is listed for this step.
Step 3: D-Mannose 1-phosphate <=> GDP-mannose. GTP + D-Mannose 1-phosphate <=> Diphosphate + GDP-mannose (R00885, EC 2.7.7.13). Catalysed by mannose-1-phosphate guanylyltransferase: Btus_0689.
Step 4: GDP-mannose <=> GDP-4-dehydro-6-deoxy-D-mannose. Reaction R00888. No gene is listed for this step.
Step 5: GDP-4-dehydro-6-deoxy-D-mannose <=> GDP-4-amino-4,6-dideoxy-alpha-D-mannose. GDP-4-amino-4,6-dideoxy-alpha-D-mannose + 2-Oxoglutarate <=> GDP-4-dehydro-6-deoxy-D-mannose + L-Glutamate (R10460, EC 2.6.1.102). Catalysed by perosamine synthetase: Btus_0884.

Serine biosynthesis, glycerate-3P => serine (module M00020, partly present)
Step 1: 3-Phospho-D-glycerate <=> 3-Phosphonooxypyruvate. 3-Phospho-D-glycerate + NAD+ <=> 3-Phosphonooxypyruvate + NADH + H+ (R01513, EC 1.1.1.95). Catalysed by D-3-phosphoglycerate dehydrogenase / 2-oxoglutarate reductase: Btus_0927, Btus_1805.
Step 2: 3-Phosphonooxypyruvate <=> O-Phospho-L-serine. O-Phospho-L-serine + 2-Oxoglutarate <=> 3-Phosphonooxypyruvate + L-Glutamate (R04173, EC 2.6.1.52). Catalysed by phosphoserine aminotransferase: Btus_1006.
Step 3: O-Phospho-L-serine <=> L-Serine. Reaction R00582. No gene is listed for this step.

Methionine degradation (module M00035, partly present)
Step 1: L-Methionine <=> S-Adenosyl-L-methionine. Orthophosphate + Diphosphate + S-Adenosyl-L-methionine <=> ATP + L-Methionine + H2O (R00177, EC 2.5.1.6). Catalysed by S-adenosylmethionine synthetase: Btus_3005.
Step 2: S-Adenosyl-L-methionine <=> S-Adenosyl-L-homocysteine. Reaction R04858. No gene is listed for this step.
Step 3: S-Adenosyl-L-homocysteine <=> L-Homocysteine. S-Adenosyl-L-homocysteine + H2O <=> Adenosine + L-Homocysteine (R00192, EC 3.13.2.1). Catalysed by adenosylhomocysteinase: Btus_0216.
Step 4: L-Serine + L-Homocysteine <=> L-Cystathionine. Reaction R01290. No gene is listed for this step.

Carbazole degradation, carbazole => 2-oxopent-4-enoate + anthranilate (module M00544, partly present)
Step 1: Carbazole => 2'-Aminobiphenyl-2,3-diol. Reaction R05414 or R09512. No gene is listed for this step.
Step 2: 2'-Aminobiphenyl-2,3-diol <=> 2-Hydroxy-6-oxo-(2'-aminophenyl)-hexa-2,4-dienoate. 2'-Aminobiphenyl-2,3-diol + Oxygen <=> 2-Hydroxy-6-oxo-(2'-aminophenyl)-hexa-2,4-dienoate (R05415, EC 1.13.11.-). Catalysed by 2'-aminobiphenyl-2,3-diol 1,2-dioxygenase, small subunit: Btus_2319; 2'-aminobiphenyl-2,3-diol 1,2-dioxygenase, large subunit: Btus_2318.
Step 3: 2-Hydroxy-6-oxo-(2'-aminophenyl)-hexa-2,4-dienoate <=> 2-Hydroxy-2,4-pentadienoate + Anthranilate. 2-Hydroxy-6-oxo-(2'-aminophenyl)-hexa-2,4-dienoate + H2O <=> 2-Hydroxy-2,4-pentadienoate + Anthranilate (R05365, EC 3.7.1.13). Catalysed by 2-hydroxy-6-oxo-6-(2'-aminophenyl)hexa-2,4-dienoate hydrolase: Btus_2320.

Galactose degradation, Leloir pathway, galactose => alpha-D-glucose-1P (module M00632, partly present)
Step 1: D-Galactose <=> alpha-D-Galactose. Reaction R10619. No gene is listed for this step.
Step 2: alpha-D-Galactose <=> alpha-D-Galactose 1-phosphate. Reaction R01092. No gene is listed for this step.
Step 3: alpha-D-Galactose 1-phosphate + UDP-glucose <=> UDP-alpha-D-galactose + D-Glucose 1-phosphate. UDP-glucose + alpha-D-Galactose 1-phosphate <=> D-Glucose 1-phosphate + UDP-alpha-D-galactose (R00955, EC 2.7.7.12). Catalysed by UDPglucose--hexose-1-phosphate uridylyltransferase: Btus_1408, Btus_1972.
Step 4: UDP-alpha-D-galactose <=> UDP-glucose. UDP-glucose <=> UDP-alpha-D-galactose (R00291, EC 5.1.3.2). Catalysed by UDP-glucose 4-epimerase: Btus_0860, Btus_0879.

GDP-DDmanHep biosynthesis, sedoheptulose-7P => GDP-DDmanHep (module M01028, partly present)
Step 1: Sedoheptulose 7-phosphate <=> D-glycero-alpha-D-manno-Heptose 7-phosphate (R09769, EC 5.3.1.28). Catalysed by D-sedoheptulose 7-phosphate isomerase: Btus_2512.
Step 2: D-glycero-alpha-D-manno-Heptose 7-phosphate <=> D-glycero-alpha-D-manno-Heptose 1,7-bisphosphate. Reaction R09770. No gene is listed for this step.
Step 3: D-glycero-alpha-D-manno-Heptose 1,7-bisphosphate <=> D-glycero-alpha-D-manno-Heptose 1-phosphate. D-glycero-alpha-D-manno-Heptose 1,7-bisphosphate + H2O <=> D-glycero-alpha-D-manno-Heptose 1-phosphate + Orthophosphate (R09771, EC 3.1.3.83). Catalysed by D-glycero-D-manno-heptose 1,7-bisphosphate phosphatase: Btus_0509.
Step 4: D-glycero-alpha-D-manno-Heptose 1-phosphate <=> GDP-D-glycero-alpha-D-manno-heptose. Reaction R09772. No gene is listed for this step.

Further reactions
- Propenoyl-CoA <=> Propanoyl-CoA. Propanoyl-CoA + NADP+ <=> Propenoyl-CoA + NADPH + H+ (R00919, EC 1.3.1.-). Catalysed by acrylyl-CoA reductase (NADPH): Btus_3151.
- Propanoyl-CoA <=> (S)-Methylmalonyl-CoA. ATP + Propanoyl-CoA + HCO3- <=> ADP + Orthophosphate + (S)-Methylmalonyl-CoA (R01859, EC 6.4.1.3). Catalysed by propionyl-CoA carboxylase beta subunit: Btus_1315.
- (R)-Methylmalonyl-CoA <=> Succinyl-CoA (R00833, EC 5.4.99.2). Catalysed by methylmalonyl-CoA mutase, N-terminal domain: Btus_0469, Btus_1313; methylmalonyl-CoA mutase, C-terminal domain: Btus_0470, Btus_1314.
- 3-Oxo-OPC8-CoA <=> OPC6-CoA. OPC6-CoA + Acetyl-CoA <=> CoA + 3-Oxo-OPC8-CoA (R07891, EC 2.3.1.16). Catalysed by acetyl-CoA acyltransferase: Btus_0525, Btus_1057.
- 3-Oxo-OPC6-CoA <=> OPC4-CoA. OPC4-CoA + Acetyl-CoA <=> CoA + 3-Oxo-OPC6-CoA (R07895, EC 2.3.1.16). Catalysed by acetyl-CoA acyltransferase: Btus_0525, Btus_1057.
- 3-Oxo-OPC4-CoA <=> (+)-7-Isojasmonic acid CoA. (+)-7-Isojasmonic acid CoA + Acetyl-CoA <=> CoA + 3-Oxo-OPC4-CoA (R07899, EC 2.3.1.16). Catalysed by acetyl-CoA acyltransferase: Btus_0525, Btus_1057.
- Acetoacetyl-CoA <=> (R)-3-Hydroxybutanoyl-CoA. (R)-3-Hydroxybutanoyl-CoA + NADP+ <=> Acetoacetyl-CoA + NADPH + H+ (R01977, EC 1.1.1.36). Catalysed by acetoacetyl-CoA reductase: Btus_1590.
- 2-Oxoglutarate <=> L-Glutamate. L-Glutamate + NADP+ + H2O <=> 2-Oxoglutarate + Ammonia + NADPH + H+ (R00248, EC 1.4.1.13). Catalysed by glutamate synthase (NADPH) large chain: Btus_1793.
- 5'-Methylthioadenosine <=> S-Methyl-5-thio-D-ribose 1-phosphate. 5'-Methylthioadenosine + Orthophosphate <=> Adenine + S-Methyl-5-thio-D-ribose 1-phosphate (R01402, EC 2.4.2.28). Catalysed by purine-nucleoside/S-methyl-5'-thioadenosine phosphorylase / adenosine deaminase: Btus_1844.
- S-Methyl-5-thio-D-ribose 1-phosphate <=> S-Methyl-5-thio-D-ribulose 1-phosphate (R04420, EC 5.3.1.23). Catalysed by methylthioribose-1-phosphate isomerase: Btus_1687.
- trans-Anhydromevalonate 5-phosphate <=> Isopentenyl phosphate. trans-Anhydromevalonate 5-phosphate <=> Isopentenyl phosphate + CO2 (R12895, EC 4.1.1.126). Catalysed by flavin prenyltransferase: Btus_1758.
- 5-Aminopentanoate <=> 5-Oxopentanoate. 5-Aminopentanoate + 2-Oxoglutarate <=> 5-Oxopentanoate + L-Glutamate (R02274, EC 2.6.1.48). Catalysed by 4-aminobutyrate aminotransferase / (S)-3-amino-2-methylpropionate transaminase / 5-aminovalerate transaminase: Btus_0369.
- 5-Oxopentanoate <=> Glutarate. 5-Oxopentanoate + NAD+ + H2O <=> Glutarate + NADH + H+ (R02401, EC 1.2.1.20). Catalysed by succinate-semialdehyde dehydrogenase / glutarate-semialdehyde dehydrogenase: Btus_0370.
- 2-Succinylbenzoyl-CoA <=> 1,4-Dihydroxy-2-naphthoyl-CoA. 2-Succinylbenzoyl-CoA <=> 1,4-Dihydroxy-2-naphthoyl-CoA + H2O (R07263, EC 4.1.3.36). Catalysed by naphthoate synthase: Btus_1276.
- 1,4-Dihydroxy-2-naphthoyl-CoA <=> 1,4-Dihydroxy-2-naphthoate. 1,4-Dihydroxy-2-naphthoyl-CoA + H2O <=> 1,4-Dihydroxy-2-naphthoate + CoA (R07262, EC 3.1.2.28). Catalysed by 1,4-dihydroxy-2-naphthoyl-CoA hydrolase: Btus_0233.
- L-Serine <=> Hydroxypyruvate. L-Serine + Glyoxylate <=> Hydroxypyruvate + Glycine (R00588, EC 2.6.1.45). Catalysed by alanine-glyoxylate transaminase / serine-glyoxylate transaminase / serine-pyruvate transaminase: Btus_1044.
- Hydroxypyruvate <=> D-Glycerate. D-Glycerate + NAD+ <=> Hydroxypyruvate + NADH + H+ (R01388, EC 1.1.1.26). Catalysed by glyoxylate reductase: Btus_0385.
- D-Glycerate <=> 2-Phospho-D-glycerate. D-Glycerate + ATP <=> 2-Phospho-D-glycerate + ADP (R08572, EC 2.7.1.165). Catalysed by glycerate 2-kinase: Btus_3261.
- alpha-D-Glucose 6-phosphate <=> beta-D-Glucose 6-phosphate (R02739, EC 5.3.1.9). Catalysed by glucose-6-phosphate isomerase: Btus_1909.
- L-Glutamate <=> L-Glutamyl-tRNA(Glu). tRNA(Glu) + L-Glutamate + ATP <=> L-Glutamyl-tRNA(Glu) + Diphosphate + AMP (R05578, EC 6.1.1.24). Catalysed by nondiscriminating glutamyl-tRNA synthetase: Btus_0129, Btus_0613.
- D-Ribulose 1,5-bisphosphate <=> 2-Phosphoglycolate + 3-Phospho-D-glycerate. D-Ribulose 1,5-bisphosphate + Oxygen <=> 3-Phospho-D-glycerate + 2-Phosphoglycolate (R03140, EC 4.1.1.39). Catalysed by ribulose-bisphosphate carboxylase large chain: Btus_2871; ribulose-bisphosphate carboxylase small chain: Btus_2872.
- 2-Phosphoglycolate <=> Glycolate. 2-Phosphoglycolate + H2O <=> Glycolate + Orthophosphate (R01334, EC 3.1.3.18). Catalysed by phosphoglycolate phosphatase: Btus_2645.
- Glycolate + Oxygen <=> Glyoxylate + Hydrogen peroxide (R00475, EC 1.1.3.15). Catalysed by glycolate dehydrogenase FAD-linked subunit: Btus_1992, Btus_2618; glycolate dehydrogenase FAD-binding subunit: Btus_2620; glycolate dehydrogenase iron-sulfur subunit: Btus_1991, Btus_2619.
- Glyoxylate + L-Glutamate <=> 2-Oxoglutarate + Glycine. Glycine + 2-Oxoglutarate <=> Glyoxylate + L-Glutamate (R00372, EC 2.6.1.44). Catalysed by alanine-glyoxylate transaminase / serine-glyoxylate transaminase / serine-pyruvate transaminase: Btus_1044.
- Glyoxylate <=> Glycine. L-Alanine + Glyoxylate <=> Pyruvate + Glycine (R00369, EC 2.6.1.44). Catalysed by alanine-glyoxylate transaminase / serine-glyoxylate transaminase / serine-pyruvate transaminase: Btus_1044.
- Uridine <=> alpha-D-Ribose 1-phosphate. Uridine + Orthophosphate <=> Uracil + alpha-D-Ribose 1-phosphate (R01876, EC 2.4.2.2). Catalysed by pyrimidine-nucleoside phosphorylase: Btus_1407.
- Guanosine <=> alpha-D-Ribose 1-phosphate. Guanosine + Orthophosphate <=> Guanine + alpha-D-Ribose 1-phosphate (R02147, EC 2.4.2.1). Catalysed by purine-nucleoside phosphorylase: Btus_1326; purine-nucleoside/S-methyl-5'-thioadenosine phosphorylase / adenosine deaminase: Btus_1844.
- D-Ribulose 1-phosphate <=> Glycerone phosphate. D-Ribulose 1-phosphate <=> Glycerone phosphate + Glycolaldehyde (R12696, EC 4.1.2.17). Catalysed by L-fuculose-phosphate aldolase: Btus_3035.
- 1,4-Dihydroxy-2-naphthoate + all-trans-Polyprenyl diphosphate <=> Demethylmenaquinol. all-trans-Polyprenyl diphosphate + 1,4-Dihydroxy-2-naphthoate <=> Demethylmenaquinol + Diphosphate + CO2 (R10757, EC 2.5.1.74). Catalysed by 1,4-dihydroxy-2-naphthoate polyprenyltransferase: Btus_1996.
- Demethylmenaquinol <=> Menaquinol. Demethylmenaquinol + S-Adenosyl-L-methionine <=> Menaquinol + S-Adenosyl-L-homocysteine (R09736, EC 2.1.1.163). Catalysed by demethylmenaquinone methyltransferase / 2-methoxy-6-polyprenyl-1,4-benzoquinol methylase: Btus_1759.
